O-Antigen nucleotide sugar biosynthesis - Methylomonas sp. LL1
KEGG pathway mell00541
Organism: Methylomonas sp. LL1 (Prokaryotes > Bacteria > other Gammaproteobacteria > Methylomonas)
The steps and any description are KEGG's general ones. This genome's genes are matched to them by orthology.
Class: Metabolism > Glycan biosynthesis and metabolism

ADP-LDmanHep biosynthesis, sedoheptulose-7P => ADP-LDmanHep (module M00064, complete in this genome):
1) Sedoheptulose 7-phosphate <=> D-glycero-beta-D-manno-Heptose 7-phosphate (R05645, EC 5.3.1.28). Catalysed by D-sedoheptulose 7-phosphate isomerase: IVG45_19330.
2) D-glycero-beta-D-manno-Heptose 7-phosphate => D-glycero-beta-D-manno-Heptose 1,7-bisphosphate. ATP + D-glycero-beta-D-manno-Heptose 7-phosphate <=> ADP + D-glycero-beta-D-manno-Heptose 1,7-bisphosphate (R05646, EC 2.7.1.167). Catalysed by D-beta-D-heptose 7-phosphate kinase / D-beta-D-heptose 1-phosphate adenosyltransferase: hldE (IVG45_16180).
3) D-glycero-beta-D-manno-Heptose 1,7-bisphosphate => D-glycero-beta-D-manno-Heptose 1-phosphate. D-glycero-beta-D-manno-Heptose 1,7-bisphosphate + H2O <=> D-glycero-beta-D-manno-Heptose 1-phosphate + Orthophosphate (R05647, EC 3.1.3.82). Catalysed by D-glycero-D-manno-heptose 1,7-bisphosphate phosphatase: gmhB (IVG45_16065).
4) D-glycero-beta-D-manno-Heptose 1-phosphate => ADP-D-glycero-beta-D-manno-heptose. ATP + D-glycero-beta-D-manno-Heptose 1-phosphate <=> Diphosphate + ADP-D-glycero-beta-D-manno-heptose (R05644, EC 2.7.7.70). Catalysed by D-beta-D-heptose 7-phosphate kinase / D-beta-D-heptose 1-phosphate adenosyltransferase: hldE.
5) ADP-D-glycero-beta-D-manno-heptose <=> ADP-L-glycero-beta-D-manno-heptose (R05176, EC 5.1.3.20). Catalysed by ADP-L-glycero-D-manno-heptose 6-epimerase: rfaD (IVG45_10865).

CMP-KDO biosynthesis, ribulose-5P => CMP-KDO (module M00063, complete in this genome):
1) D-Ribulose 5-phosphate <=> D-Arabinose 5-phosphate. D-Arabinose 5-phosphate <=> D-Ribulose 5-phosphate (R01530, EC 5.3.1.13). Catalysed by arabinose-5-phosphate isomerase: IVG45_17825.
2) D-Arabinose 5-phosphate => 3-Deoxy-D-manno-octulosonate 8-phosphate. 3-Deoxy-D-manno-octulosonate 8-phosphate + Orthophosphate <=> Phosphoenolpyruvate + D-Arabinose 5-phosphate + H2O (R03254, EC 2.5.1.55). Catalysed by 2-dehydro-3-deoxyphosphooctonate aldolase (KDO 8-P synthase): kdsA (IVG45_11475).
3) 3-Deoxy-D-manno-octulosonate 8-phosphate => 3-Deoxy-D-manno-octulosonate. 3-Deoxy-D-manno-octulosonate 8-phosphate + H2O <=> 3-Deoxy-D-manno-octulosonate + Orthophosphate (R03350, EC 3.1.3.45). Catalysed by 3-deoxy-D-manno-octulosonate 8-phosphate phosphatase (KDO 8-P phosphatase): kdsC (IVG45_17830).
4) 3-Deoxy-D-manno-octulosonate => CMP-3-deoxy-D-manno-octulosonate. CTP + 3-Deoxy-D-manno-octulosonate <=> Diphosphate + CMP-3-deoxy-D-manno-octulosonate (R03351, EC 2.7.7.38). Catalysed by 3-deoxy-manno-octulosonate cytidylyltransferase (CMP-KDO synthetase): kdsB (IVG45_10150).

dTDP-L-Rha biosynthesis, Glc-1P => dTDP-L-Rha (module M00793, complete in this genome):
1) D-Glucose 1-phosphate => dTDP-glucose. dTTP + D-Glucose 1-phosphate <=> Diphosphate + dTDP-glucose (R02328, EC 2.7.7.24). Catalysed by glucose-1-phosphate thymidylyltransferase: rfbA (IVG45_08340).
2) dTDP-glucose => dTDP-4-oxo-6-deoxy-D-glucose. dTDP-glucose <=> dTDP-4-oxo-6-deoxy-D-glucose + H2O (R06513, EC 4.2.1.46). Catalysed by dTDP-glucose 4,6-dehydratase: rfbB (IVG45_10120).
3) dTDP-4-oxo-6-deoxy-D-glucose <=> dTDP-4-dehydro-beta-L-rhamnose (R06514, EC 5.1.3.13). Catalysed by dTDP-4-dehydrorhamnose 3,5-epimerase: IVG45_08310, rfbC (IVG45_08335).
4) dTDP-4-dehydro-beta-L-rhamnose => dTDP-L-rhamnose. dTDP-L-rhamnose + NADP+ <=> dTDP-4-dehydro-beta-L-rhamnose + NADPH + H+ (R02777, EC 1.1.1.133). Catalysed by dTDP-4-dehydrorhamnose reductase: rfbD (IVG45_10115).

GDP-D-Rha4N biosynthesis, Fru-6P => GDP-D-Rha4N (module M01006, complete in this genome):
1) D-Fructose 6-phosphate => D-Mannose 6-phosphate. D-Mannose 6-phosphate <=> D-Fructose 6-phosphate (R00772, EC 5.3.1.8). Catalysed by mannose-1-phosphate guanylyltransferase / mannose-6-phosphate isomerase: IVG45_01495.
2) D-Mannose 6-phosphate <=> D-Mannose 1-phosphate (R01818, EC 5.4.2.8). Catalysed by phosphomannomutase: IVG45_14090; phosphomannomutase / phosphoglucomutase: IVG45_21860.
3) D-Mannose 1-phosphate <=> GDP-mannose. GTP + D-Mannose 1-phosphate <=> Diphosphate + GDP-mannose (R00885, EC 2.7.7.13). Catalysed by mannose-1-phosphate guanylyltransferase / mannose-6-phosphate isomerase: IVG45_01495.
4) GDP-mannose => GDP-4-dehydro-6-deoxy-D-mannose. GDP-mannose <=> GDP-4-dehydro-6-deoxy-D-mannose + H2O (R00888, EC 4.2.1.47). Catalysed by GDPmannose 4,6-dehydratase: gmd (IVG45_18040).
5) GDP-4-dehydro-6-deoxy-D-mannose => GDP-4-amino-4,6-dideoxy-alpha-D-mannose. GDP-4-amino-4,6-dideoxy-alpha-D-mannose + 2-Oxoglutarate <=> GDP-4-dehydro-6-deoxy-D-mannose + L-Glutamate (R10460, EC 2.6.1.102). Catalysed by perosamine synthetase: IVG45_21940.

GDP-DDmanHep biosynthesis, sedoheptulose-7P => GDP-DDmanHep (module M01028, partly present):
1) Sedoheptulose 7-phosphate <=> D-glycero-alpha-D-manno-Heptose 7-phosphate (R09769, EC 5.3.1.28). Catalysed by D-sedoheptulose 7-phosphate isomerase: IVG45_19330.
2) D-glycero-alpha-D-manno-Heptose 7-phosphate => D-glycero-alpha-D-manno-Heptose 1,7-bisphosphate. Reaction R09770. No gene is listed for this step.
3) D-glycero-alpha-D-manno-Heptose 1,7-bisphosphate => D-glycero-alpha-D-manno-Heptose 1-phosphate. D-glycero-alpha-D-manno-Heptose 1,7-bisphosphate + H2O <=> D-glycero-alpha-D-manno-Heptose 1-phosphate + Orthophosphate (R09771, EC 3.1.3.83). Catalysed by D-glycero-D-manno-heptose 1,7-bisphosphate phosphatase: gmhB.
4) D-glycero-alpha-D-manno-Heptose 1-phosphate => GDP-D-glycero-alpha-D-manno-heptose. Reaction R09772. No gene is listed for this step.

CDP-Abe biosynthesis, Glc-1P => CDP-Abe (module M01030, partly present):
1) D-Glucose 1-phosphate <=> CDP-glucose. CTP + D-Glucose 1-phosphate <=> Diphosphate + CDP-glucose (R00956, EC 2.7.7.33). Catalysed by glucose-1-phosphate cytidylyltransferase: rfbF (IVG45_08320).
2) CDP-glucose => CDP-4-dehydro-6-deoxy-D-glucose. CDP-glucose <=> CDP-4-dehydro-6-deoxy-D-glucose + H2O (R02426, EC 4.2.1.45). Catalysed by CDP-glucose 4,6-dehydratase: rfbG (IVG45_08315).
3) CDP-4-dehydro-6-deoxy-D-glucose => CDP-4-dehydro-3,6-dideoxy-D-glucose. Reaction R03391 or R03392. No gene is listed for this step.
4) CDP-4-dehydro-3,6-dideoxy-D-glucose => CDP-abequose. Reaction R08711. No gene is listed for this step.

UDP-GalNAcA biosynthesis, UDP-GlcNAc => UDP-GalNAcA (module M01036, partly present):
1) UDP-N-acetyl-alpha-D-glucosamine => UDP-N-acetyl-2-amino-2-deoxy-D-glucuronate. UDP-N-acetyl-alpha-D-glucosamine + 2 NAD+ + H2O <=> UDP-N-acetyl-2-amino-2-deoxy-D-glucuronate + 2 NADH + 2 H+ (R00421, EC 1.1.1.136). Catalysed by UDP-N-acetyl-D-glucosamine/UDP-N-acetyl-D-galactosamine dehydrogenase: tviB (IVG45_02235).
2) UDP-N-acetyl-2-amino-2-deoxy-D-glucuronate <=> UDP-N-acetyl-D-galactosaminuronic acid. Reaction R08706. No gene is listed for this step.
3) From the substrate of step 1: UDP-N-acetyl-alpha-D-glucosamine => UDP-N-acetyl-D-galactosamine. Reaction R00418. No gene is listed for this step.
4) UDP-N-acetyl-D-galactosamine => UDP-N-acetyl-D-galactosaminuronic acid. UDP-N-acetyl-D-galactosamine + 2 NAD+ + H2O <=> UDP-N-acetyl-D-galactosaminuronic acid + 2 NADH + 2 H+ (R06894, EC 1.1.1.-). Catalysed by UDP-N-acetyl-D-glucosamine/UDP-N-acetyl-D-galactosamine dehydrogenase: tviB.

Further reactions:
- UDP-glucose => UDP-glucuronate. UDP-glucose + H2O + 2 NAD+ <=> UDP-glucuronate + 2 NADH + 2 H+ (R00286, EC 1.1.1.22). Catalysed by UDPglucose 6-dehydrogenase: IVG45_16125.
- GDP-4-dehydro-6-deoxy-D-mannose => GDP-L-fucose. GDP-L-fucose + NADP+ <=> GDP-4-dehydro-6-deoxy-D-mannose + NADPH + H+ (R05692, EC 1.1.1.271). Catalysed by GDP-L-fucose synthase: IVG45_18035.
- UDP-N-acetyl-alpha-D-glucosamine <=> UDP-N-acetyl-D-mannosamine (R00420, EC 5.1.3.14). Catalysed by UDP-N-acetylglucosamine 2-epimerase (non-hydrolysing): wecB (IVG45_21240).
- D-Glucose 1-phosphate <=> UDP-glucose. UTP + D-Glucose 1-phosphate <=> Diphosphate + UDP-glucose (R00289, EC 2.7.7.9). Catalysed by UTP--glucose-1-phosphate uridylyltransferase: galU (IVG45_02570).
- N-Acetyl-alpha-D-glucosamine 1-phosphate => UDP-N-acetyl-alpha-D-glucosamine. UTP + N-Acetyl-alpha-D-glucosamine 1-phosphate <=> Diphosphate + UDP-N-acetyl-alpha-D-glucosamine (R00416, EC 2.7.7.23). Catalysed by bifunctional UDP-N-acetylglucosamine pyrophosphorylase / glucosamine-1-phosphate N-acetyltransferase: glmU (IVG45_15910).

Modules complete in this genome:
- CMP-KDO biosynthesis, ribulose-5P => CMP-KDO (M00063)
- ADP-LDmanHep biosynthesis, sedoheptulose-7P => ADP-LDmanHep (M00064)
- dTDP-L-Rha biosynthesis, Glc-1P => dTDP-L-Rha (M00793)
- GDP-L-Fuc biosynthesis, GDP-Man => GDP-L-Fuc (M01016)
- GDP-D-Rha4N biosynthesis, Fru-6P => GDP-D-Rha4N (M01006)
